One subsystem of AGORA2 Citrobacter freundii 4 7 47CFAA, a genome-scale metabolic model of Citrobacter freundii 4 7 47CFAA, version 2.01: 24 reactions and 20 genes.

reaction | equation | compartment | EC | gene rule | PMID
oxidoreductase | 2-Octaprenyl-3-methyl-6-methoxy-1,4-benzoquinone + NADPH + O2 → H2O + NADP+ + 2-Octaprenyl-3-methyl-5-hydroxy-6-methoxy-1,4-benzoquinone | cytosol | 1.14.13.- | 742730.3.2806_16.peg | -
3-demethylubiquinone-9 3-o-methyltransferase | S-Adenosyl-L-methionine + 2-Octaprenyl-3-methyl-5-hydroxy-6-methoxy-1,4-benzoquinone ⇌ S-Adenosyl-L-homocysteine + Ubiquinone-8 | cytosol | 2.1.1.64 | 742730.3.2438_11.peg or 742730.3.2438_11.peg or 742730.3.3047_11.peg or 742730.3.3047_11.peg or 742730.3.4554_11.peg or 742730.3.4554_11.peg | -
S-adenosylmethione:2-demthylmenaquinone methyltransferase (menaquinone 8) | 2-Demethylmenaquinone 8 + S-Adenosyl-L-methionine ⇌ S-Adenosyl-L-homocysteine + H+ + Menaquinone 8 | cytosol | - | 742730.3.1591.peg | -
S-adenosylmethione:2-demthylmenaquinole methyltransferase (menaquinone 8) | 2-Demethylmenaquinol 8 + S-Adenosyl-L-methionine → S-Adenosyl-L-homocysteine + H+ + Menaquinol 8 | cytosol | 2.1.1.163 | - | -
Chorismate pyruvate lyase | chorismate → 4-hydroxybenzoate + Pyruvate | cytosol | 4.1.3.40 | 742730.3.673_1.peg | -
Hydroxybenzoate octaprenyltransferase | 4-hydroxybenzoate + all-trans-Octaprenyl diphosphate → 3-Octaprenyl-4-hydroxybenzoate + Diphosphate | cytosol | 2.5.1.39 | 742730.3.674_4.peg | -
Octaprenyl-hydroxybenzoate decarboxylase | 3-Octaprenyl-4-hydroxybenzoate + H+ → 2-Octaprenylphenol + CO2 | cytosol | 4.1.1.- | 742730.3.1583_6.peg | -
R04987 | 2-Octaprenylphenol + H+ + NADPH + O2 → 2-Octaprenyl-6-hydroxyphenol + H2O + NADP+ | cytosol | 1.14.13.- | 742730.3.188.peg | -
2-octaprenyl-6-hydroxyphenol methylase | 2-Octaprenyl-6-hydroxyphenol + S-Adenosyl-L-methionine → 2-Octaprenyl-6-methoxyphenol + S-Adenosyl-L-homocysteine + H+ | cytosol | 2.1.1.222, 2.1.1.64 | 742730.3.2438_11.peg or 742730.3.2438_11.peg or 742730.3.3047_11.peg or 742730.3.3047_11.peg or 742730.3.4554_11.peg or 742730.3.4554_11.peg | -
2-octaprenyl-6-methoxyphenol hydroxylase | 2-Octaprenyl-6-methoxyphenol + O2 → 2-Octaprenyl-6-methoxy-1,4-benzoquinone + H2O | cytosol | 1.14.13.- | 742730.3.187.peg | -
2-octaprenyl-6-methoxyphenol hydroxylase (anaerobic) | 2-Octaprenyl-6-methoxyphenol + 2 ATP + 3 H2O + NAD+ → 2-Octaprenyl-6-methoxy-1,4-benzoquinol + 2 ADP + 3 H+ + NADH + 2 phosphate | cytosol | 1.14.13.- | - | -
2-Octaprenyl-6-methoxy-benzoquinol methylase | 2-Octaprenyl-6-methoxy-1,4-benzoquinol + S-Adenosyl-L-methionine → 2-Octaprenyl-3-methyl-6-methoxy- 1,4-benzoquinol + S-Adenosyl-L-homocysteine + H+ | cytosol | 2.1.1.201 | - | -
2-Octaprenyl-3-methyl-6-methoxy-1,4-benzoquinol hydroxylase (anaerobic) | 2-Octaprenyl-3-methyl-6-methoxy- 1,4-benzoquinol + 2 ATP + 3 H2O + NAD+ → 2-Octaprenyl-3-methyl-5-hydroxy-6-methoxy-1,4-benzoquinol + 2 ADP + 3 H+ + NADH + 2 phosphate | cytosol | 1.14.13.- | - | -
3-Dimethylubiquinonol 3-methyltransferase | 2-Octaprenyl-3-methyl-5-hydroxy-6-methoxy-1,4-benzoquinol + S-Adenosyl-L-methionine → S-Adenosyl-L-homocysteine + H+ + Ubiquinol-8 | cytosol | 2.1.1.64 | - | -
2-Octaprenylphenol hydroxylase (anaerobic) | 2-Octaprenylphenol + 2 ATP + 3 H2O + NAD+ → 2-Octaprenyl-6-hydroxyphenol + 2 ADP + 3 H+ + NADH + 2 phosphate | cytosol | - | - | -
isochorismate synthase | chorismate ⇌ Isochorismate | cytosol | 5.4.99.6 | 742730.3.4585.peg | -
2-succinyl-5-enolpyruvyl-6-hydroxy-3-cyclohexene-1-carboxylic-acid synthase | 2-Oxoglutarate + H+ + Isochorismate → 2-Succinyl-5-enolpyruvyl-6-hydroxy-3-cyclohexene-1-carboxylate + CO2 | cytosol | 2.2.1.9 | 742730.3.4584.peg | -
2-succinyl-6-hydroxy-2,4-cyclohexadiene-1-carboxylate synthase | 2-Succinyl-5-enolpyruvyl-6-hydroxy-3-cyclohexene-1-carboxylate → 2-Succinyl-6-hydroxy-2,4-cyclohexadiene-1-carboxylate + Pyruvate | cytosol | 4.2.99.20 | 742730.3.4583.peg | -
O-succinylbenzoate-CoA synthase | 2-Succinyl-6-hydroxy-2,4-cyclohexadiene-1-carboxylate → H2O + o-Succinylbenzoate | cytosol | 4.2.1.- | 742730.3.4580.peg or 742730.3.4581.peg | -
o-succinylbenzoate-CoA ligase | ATP + CoA + o-Succinylbenzoate → AMP + Diphosphate + O-Succinylbenzoyl-CoA | cytosol | 6.2.1.26 | 742730.3.4579.peg | -
1,4-dihydroxy-2-naphthoyl-CoA synthase | H+ + O-Succinylbenzoyl-CoA → 1,4-Dihydroxy-2-naphthoyl-CoA + H2O | cytosol | - | HMPREF9428_RS01470 | -
1,4-dihydroxy-2-naphthoyl-CoA hydrolase | 1,4-Dihydroxy-2-naphthoyl-CoA + H2O → CoA + 1,4-Dihydroxy-2-naphthoate + H+ | cytosol | - | 742730.3.3465.peg | -
1,4-dihydroxy-2-naphthoate octaprenyltransferase | 1,4-Dihydroxy-2-naphthoate + all-trans-Octaprenyl diphosphate → 2-Demethylmenaquinone 8 + CO2 + H+ + Diphosphate | cytosol | - | 742730.3.37.peg | -
naphthoate synthase | O-Succinylbenzoyl-CoA → CoA + 1,4-Dihydroxy-2-naphthoate | cytosol | 4.1.3.36 | 742730.3.4582.peg | -

Subsystem: Ubiquinone and other terpenoid-quinone biosynthesis